A KEGG organism pathway
Organism: Borreliella burgdorferi JD1 (Prokaryotes > Bacteria > Spirochaetota > Borreliella)
Derived from the reference map by orthology, which does not show that the pathway is active here.
Only part of this genome's gene assignments is listed here.

Genes
- BbuJD1_0096: V-type ATP synthase subunit E (V-type ATPase subunit E) [K02121]

The pathway described above: Oxidative phosphorylation - Borreliella burgdorferi JD1
KEGG pathway bbj00190
Class: Metabolism > Energy metabolism
